Organism: Campylobacter jejuni RM1221
Category: Metabolite Pathway / Metabolic
Propagated by homology from SMP0001906

Description:
The pathway can start in various spots. First step in this case starts with NADH interacting with a menaquinone oxidoreductase resulting in the release of a NADH and a hydrogen Ion, at the same time in the inner membrane a menaquinone interacts with 2 electrons and 2 hydrogen ions thus releasing a menaquinol. This allows for 4 hydrogen ions to be transferred from the cytosol to the periplasmic space. The menaquinol then interacts with a dimethyl sulfoxide reductase resulting in the release of 2 hydrogen ion and 2 electrons. At the same time dimethyl sulfoxide and 2 hydrogen ions interact with the enzyme resulting in the release of a dimethyl sulfide and a water molecule, this reaction happening in the periplasmic space. The second set of reactions starts with a hydrogen interacting with a menaquinone oxidoreductase resulting in the release of two electrons being released into the inner membrane which then react with with 2 hydrogen ion and a menaquinone to produce a menaquinol. This menaquinol then reacts with a trimethylamine N-oxide reductase following the same steps as mentioned before. The third set of reactions starts with with formate interacting with a formate dehydrogenase-O resulting in a release of carbon dioxide and a hydrogen ion, this releases 2 electrons that interact with a menaquinone and two hydrogen ions. This releases a menaquinol which then reacts with a trimethylamine N-oxide reductase following the same steps as mentioned before

Pathway: Dimethyl Sulfoxide Electron Transfer (SMP0462380)